One subsystem of workspaceFinalTests12thSep (franciscozorrilla/Chalmers-iGEM2018), a genome-scale metabolic model of an organism or community that the file does not name: 19 reactions and 18 genes.

1. 2-aceto-2-hydroxybutanoate synthase, EC 2.2.1.6
   2-oxobutanoate + H+ + pyruvate -> (S)-2-acetyl-2-hydroxybutanoate + CO2  (system)
   Genes: KQC41862.1 or (KQC45275.1 and KQC41862.1)
   Note: Reaction included by getModelFromHomology

2. ketol-acid reductoisomerase (2-aceto-2-hydroxybutanoate), EC 1.1.1.86
   (S)-2-acetyl-2-hydroxybutanoate + H+ + NADPH -> (2R,3R)-2,3-dihydroxy-3-methylpentanoate + NADP(+)  (system)
   Genes: KQC42433.1
   Note: Reaction included by getModelFromHomology

3. dihydroxy-acid dehydratase (2,3-dihydroxy-3-methylpentanoate), EC 4.2.1.9
   (2R,3R)-2,3-dihydroxy-3-methylpentanoate -> (S)-3-methyl-2-oxopentanoate + H2O  (system)
   Genes: KQC42958.1
   Note: Reaction included by getModelFromHomology

4. isoleucine transaminase, EC 2.6.1.42
   2-oxoglutarate + L-isoleucine <-> (S)-3-methyl-2-oxopentanoate + L-glutamate  (system)
   Genes: KQC42840.1 or KQC43370.1
   Note: Reaction included by getModelFromHomology

5. leucine transaminase, EC 2.6.1.42
   2-oxoglutarate + L-leucine <-> 4-methyl-2-oxopentanoate + L-glutamate  (system)
   Genes: KQC42840.1 or KQC43370.1
   Note: Reaction included by getModelFromHomology

6. valine transaminase, EC 2.6.1.42
   2-oxoglutarate + L-valine <-> 3-methyl-2-oxobutanoate + L-glutamate  (system)
   Genes: KQC42840.1 or KQC43370.1
   Note: Reaction included by getModelFromHomology

7. 3-methyl-2-oxobutanoate hydroxymethyltransferase, EC 2.1.2.11
   3-methyl-2-oxobutanoate + 5,10-methylenetetrahydrofolate + H2O -> 2-dehydropantoate + THF  (system)
   Genes: KQC45579.1
   Note: Reaction included by getModelFromHomology

8. 2-dehydropantoate 2-reductase, EC 1.1.1.169
   2-dehydropantoate + H+ + NADPH -> (R)-pantoate + NADP(+)  (system)
   Genes: KQC43510.1
   Note: Reaction included by getModelFromHomology

9. pantothenate synthase, EC 6.3.2.1
   (R)-pantoate + ATP + beta-alanine -> (R)-pantothenate + AMP + diphosphate + H+  (system)
   Genes: KQC43340.1
   Note: Reaction included by getModelFromHomology

10. pantothenate kinase, EC 2.7.1.33
   (R)-pantothenate + ATP -> (R)-4'-phosphopantothenic acid + ADP + H+  (system)
   Genes: KQC44485.1
   Note: Reaction included by getModelFromHomology

11. phosphopantothenate-cysteine ligase, EC 6.3.2.5
   (R)-4'-phosphopantothenic acid + CTP + L-cysteine -> CMP + diphosphate + H+ + N-[(R)-4-phosphonopantothenoyl]-L-cysteine  (system)
   Genes: KQC43286.1
   Note: Reaction included by getModelFromHomology

12. phosphopantothenoylcysteine decarboxylase, EC 4.1.1.36
   H+ + N-[(R)-4-phosphonopantothenoyl]-L-cysteine -> CO2 + pantetheine 4'-phosphate  (system)
   Genes: (KQC42710.1 and KQC41093.1) or KQC41093.1 or KQC42563.1 or KQC42710.1
   Note: Reaction included by getModelFromHomology

13. pantetheine-phosphate adenylyltransferase, EC 2.7.7.3
   ATP + H+ + pantetheine 4'-phosphate -> 3'-dephospho-CoA + diphosphate  (system)
   Genes: KQC43632.1
   Note: Reaction included by getModelFromHomology

14. dephospho-CoA kinase, EC 2.7.1.24
   3'-dephospho-CoA + ATP -> ADP + CoA + H+  (system)
   Genes: KQC44782.1
   Note: Reaction included by getModelFromHomology

15. 2-oxo-4-methyl-3-carboxypentanoate decarboxylation, EC 2.6.1.42
   (2S)-2-isopropyl-3-oxosuccinate + H+ -> 4-methyl-2-oxopentanoate + CO2  (system)
   Genes: KQC42840.1 or KQC43370.1
   Note: Reaction included by getModelFromHomology

16. acetolactate synthase, EC 2.2.1.6
   H+ + 2 pyruvate -> 2-acetyllactic acid + CO2  (system)
   Genes: KQC41862.1 or (KQC45275.1 and KQC41862.1)
   Note: Reaction included by getModelFromHomology

17. acetohydroxy acid isomeroreductase, EC 1.1.1.86
   2-acetyllactic acid + H+ + NADPH -> (R)-2,3-dihydroxy-3-methylbutanoate + NADP(+)  (system)
   Genes: KQC42433.1
   Note: Reaction included by getModelFromHomology

18. dihydroxy-acid dehydratase (2,3-dihydroxy-3-methylbutanoate), EC 4.2.1.9
   (R)-2,3-dihydroxy-3-methylbutanoate -> 3-methyl-2-oxobutanoate + H2O  (system)
   Genes: KQC42958.1
   Note: Reaction included by getModelFromHomology

19. L-aminoadipate-semialdehyde dehydrogenase (NADPH), EC 1.2.1.31, 1.2.1.95, 2.7.8.7
   ATP + H+ + L-2-aminoadipate + NADPH -> AMP + diphosphate + L-allysine + NADP(+)  (system)
   Genes: KQC45525.1 and KQC44011.1
   Note: Reaction included by getModelFromHomology

Subsystem: Pantothenate and CoA biosynthesis